The Consensus Genome-Scale Metabolic Model of Yeast (hongzhonglu/digital_cell_course): Dipeptidases
Organism: Saccharomyces cerevisiae S288C
10 reactions and 2 genes.

1. Methionine aminopeptidase 2 (MAP 2) (MetAP 2) (EC 3.4.11.18) (Peptidase M)
   H2O + Met-Ala <=> L-methionine + L-alanine  (vacuole)
   Genes: MAP2 [YBL091C] or MAP1 [YLR244C]
   Note: added after new annotation (PR #142)

2. dipeptidase, EC 3.4.13.18
   H2O + Gly-Met => L-methionine + L-glycine  (vacuole)
   MetaNetX MNXR123343
   Note: added after the Biolog update (PR #149); rhea:37323;Gly-Met_N Source

3. dipeptidase, EC 3.4.13.18
   H2O + Ala-Asp => L-aspartate + L-alanine  (vacuole)
   MetaNetX MNXR123344
   Note: added after the Biolog update (PR #149); rhea:37267;Ala-Asp_N Source

4. L-alanyl-gamma-L-glutamate peptidase, EC 3.4.13.18
   H2O + Ala-Glu => L-glutamate + L-alanine  (vacuole)
   MetaNetX MNXR101011
   Note: added after the Biolog update (PR #149); rhea:29335;Ala-Glu_N Source

5. cytosol nonspecific dipeptidase, EC 3.4.13.18
   H2O + Ala-Gln => L-glutamine + L-alanine  (vacuole)
   MetaNetX MNXR123345
   Note: added after the Biolog update (PR #149); rhea:37275;Ala-Gln_N Source

6. Cytosol non-specific dipeptidase, EC 3.4.13.18
   H2O + Ala-His => L-histidine + L-alanine  (vacuole)
   MetaNetX MNXR123347
   Note: added after the Biolog update (PR #149); rhea:37283;Ala-His_N Source

7. Cytosol non-specific dipeptidase, EC 3.4.13.18
   H2O + Ala-Thr => L-alanine + L-threonine  (vacuole)
   MetaNetX MNXR123349
   Note: added after the Biolog update (PR #149); rhea:37299;Ala-Thr_N Source

8. Cytosol non-specific dipeptidase, EC 3.4.13.18
   H2O + Gly-Asn => L-asparagine + L-glycine  (vacuole)
   MetaNetX MNXR123350
   Note: added after the Biolog update (PR #149); rhea:37307;Gly-Asn_N Source

9. Cytosol non-specific dipeptidase, EC 3.4.13.18
   H2O + Gly-Gln => L-glutamine + L-glycine  (vacuole)
   MetaNetX MNXR123351
   Note: added after the Biolog update (PR #149); rhea:37315;Gly-Gln_N Source

10. cytosol nonspecific dipeptidase, EC 3.4.13.18
   H2O + Gly-Glu => L-glutamate + L-glycine  (vacuole)
   MetaNetX MNXR123352
   Note: added after the Biolog update (PR #149); rhea:36463;Gly-Glu_N Source